One subsystem of Path2Models BMID000000141817, a genome-scale metabolic model of Orientia tsutsugamushi (strain Ikeda): 2 reactions and 2 genes.
The model assigns no subsystems; reactions are grouped by the KEGG pathway of their KEGG reaction, so a group may be only a fragment of its pathway. Arrows are two-way because the pipeline did not curate directions.

1. L-Valine:2-oxoglutarate aminotransferase, EC 2.6.1.42, 2.6.1.6
   3-methyl-2-oxobutanoate + L-glutamate ⇌ L-valine zwitterion + 2-oxoglutarate  (intracellular)
   Genes: OTT_0082
   KEGG R01214

2. CoA:apo-[acyl-carrier-protein] pantetheinephosphotransferase, EC 2.7.8.-, 2.7.8.7
   CoA + apo-[acyl-carrier protein] ⇌ adenosine 3',5'-bisphosphate + holo-[acyl-carrier protein]  (intracellular)
   Genes: OTT_0260
   KEGG R01625

Genes: OTT_0082, OTT_0260

Subsystem: Pantothenate and CoA biosynthesis